Path2Models BMID000000141912: Glyoxylate and dicarboxylate metabolism
Organism: Chlorobaculum parvum (strain NCIB 8327)
16 reactions and 27 genes.
The model assigns no subsystems; reactions are grouped by the KEGG pathway of their KEGG reaction, so a group may be only a fragment of its pathway. Arrows are two-way because the pipeline did not curate directions.

1. isocitrate hydro-lyase (cis-aconitate-forming), EC 4.2.1.3
   H2O + cis-aconitate(3-) <=> isocitrate(3-)  (intracellular)
   Genes: Cpar_1438
   KEGG R01900

2. citrate hydro-lyase (cis-aconitate-forming), EC 4.2.1.3, 4.2.1.4
   H2O + cis-aconitate(3-) <=> citrate  (intracellular)
   Genes: Cpar_1438 or MetaCyc_GH95_1480_MONOMER
   KEGG R01325

3. acetyl-CoA:oxaloacetate C-acetyltransferase (thioester-hydrolysing), EC 2.3.3.1, 2.3.3.3, 4.1.3.7
   H2O + acetyl-CoA(4-) + oxaloacetate <=> H(+) + CoA + citrate  (intracellular)
   Genes: Cpar_0368 or Cpar_1008 or Cpar_1009 or MetaCyc_GH95_383_MONOMER
   KEGG R00351

4. L-Glutamate:ammonia ligase (ADP-forming), EC 6.3.1.2
   H(+) + L-glutamine zwitterion + ADP + phosphate <=> NH4(+) + ATP + L-glutamate  (intracellular)
   Genes: Cpar_0754 or MetaCyc_GH95_782_MONOMER
   KEGG R00253

5. L-glutamate:ferredoxin oxidoreductase (transaminating), EC 1.4.7.1
   2 H(+) + 2 reduced ferredoxin + 2-oxoglutarate + L-glutamine zwitterion <=> 2 oxidized ferredoxin + 2 L-glutamate  (intracellular)
   Genes: Cpar_1492 or MetaCyc_GH95_222_MONOMER or MetaCyc_GH95_1534_MONOMER or MetaCyc_GH95_1535_MONOMER
   KEGG R00021

6. glycine synthase, EC 1.4.4.2, 1.8.1.4, 2.1.2.10
   glycine + (6S)-5,6,7,8-tetrahydrofolate + NAD(+) <=> NADH(2-) + CO(2) + NH4(+) + (6R)-5,10-methylenetetrahydrofolate  (intracellular)
   Genes: Cpar_0562 or Cpar_0418 or MetaCyc_GH95_433_MONOMER
   KEGG R01221

7. 5,10-Methylenetetrahydrofolate:glycine hydroxymethyltransferase, EC 2.1.2.1
   (6R)-5,10-methylenetetrahydrofolate + H2O + glycine <=> L-serine + (6S)-5,6,7,8-tetrahydrofolate  (intracellular)
   Genes: Cpar_1518 or Cpar_0418 or MetaCyc_GH95_1561_MONOMER
   KEGG R00945

8. L-Serine:glyoxylate aminotransferase, EC 2.6.1.45
   L-serine + glyoxylate <=> glycine + 3-hydroxypyruvate  (intracellular)
   Genes: Cpar_1518
   KEGG R00588

9. 10-Formyltetrahydrofolate amidohydrolase, EC 3.5.1.10
   H2O + 10-formyltetrahydrofolate(2-) <=> H(+) + formate + (6S)-5,6,7,8-tetrahydrofolate  (intracellular)
   Genes: Cpar_1675 or MetaCyc_GH95_1717_MONOMER
   KEGG R00944

10. (S)-malate:NAD+ oxidoreductase, EC 1.1.1.299, 1.1.1.37, 1.1.1.38
   H(+) + NADH(2-) + oxaloacetate <=> NAD(+) + (S)-malate  (intracellular)
   Genes: Cpar_1594 or MetaCyc_GH95_756_MONOMER
   KEGG R00342

11. (R)-Methylmalonyl-CoA CoA-carbonylmutase, EC 5.4.99.2
   succinyl-CoA(5-) <=> (R)-methylmalonyl-CoA(5-)  (intracellular)
   Genes: Cpar_0827 or Cpar_0828
   KEGG R00833

12. Methylmalonyl-CoA epimerase, EC 5.1.99.1
   (R)-methylmalonyl-CoA(5-) <=> (S)-methylmalonyl-CoA(5-)  (intracellular)
   Genes: Cpar_0830
   KEGG R02765

13. D-Ribulose 1,5-bisphosphate oxygenase, EC 4.1.1.-, 4.1.1.39
   2 H(+) + 3-phospho-D-glycerate + 2-phosphonatoglycolate(3-) <=> D-ribulose 1,5-bisphosphate(4-) + dioxygen  (intracellular)
   Genes: Cpar_0434
   KEGG R03140

14. hydrogen-peroxide:hydrogen-peroxide oxidoreductase, EC 1.11.1.21, 1.11.1.6
   2 H2O + dioxygen <=> 2 hydrogen peroxide  (intracellular)
   KEGG R00009

15. 2-Phosphoglycolate phosphohydrolase, EC 3.1.3.18
   H2O + 2-phosphonatoglycolate(3-) <=> glycolate + phosphate  (intracellular)
   Genes: Cpar_0911 or Cpar_1209
   KEGG R01334

16. (2S)-ethylmalonyl-CoA epimerase, EC 5.1.99.1
   (2S)-ethylmalonyl-CoA <=> (S)-ethylmalonyl-CoA  (intracellular)
   Genes: Cpar_0830
   KEGG R09979